# Glycolysis / Gluconeogenesis - Clostridioides difficile CD196
KEGG pathway cdc00010
Organism: Clostridioides difficile CD196 (Prokaryotes > Bacteria > Clostridia > Clostridioides)
Genes are placed on KEGG's reference pathway by orthology. The organism may not use every step.
Class: Metabolism > Carbohydrate metabolism

Glycolysis (Embden-Meyerhof pathway), glucose => pyruvate (module M00001, complete in this genome)
(1) alpha-D-Glucose => alpha-D-Glucose 6-phosphate. ATP + alpha-D-Glucose <=> ADP + alpha-D-Glucose 6-phosphate (R01786, EC 2.7.1.2). Catalysed by glucokinase: glcK (CD196_2305).
(2) alpha-D-Glucose 6-phosphate <=> D-Fructose 6-phosphate (R13199, EC 5.3.1.9). Catalysed by glucose-6-phosphate isomerase: pgi (CD196_3100).
(3) D-Fructose 6-phosphate => D-Fructose 1,6-bisphosphate. ATP + D-Fructose 6-phosphate <=> ADP + D-Fructose 1,6-bisphosphate (R00756, EC 2.7.1.11). Catalysed by 6-phosphofructokinase 1: pfkA (CD196_3171); ATP-dependent phosphofructokinase / diphosphate-dependent phosphofructokinase: CD196_2901.
(4) D-Fructose 1,6-bisphosphate <=> Glycerone phosphate + D-Glyceraldehyde 3-phosphate (R01068, EC 4.1.2.13). Catalysed by fructose-bisphosphate aldolase, class II: CD196_2932, fba (CD196_0388).
(5) Glycerone phosphate <=> D-Glyceraldehyde 3-phosphate. D-Glyceraldehyde 3-phosphate <=> Glycerone phosphate (R01015, EC 5.3.1.1). Catalysed by triosephosphate isomerase (TIM): tpi (CD196_2982).
(6) D-Glyceraldehyde 3-phosphate <=> 3-Phospho-D-glyceroyl phosphate. D-Glyceraldehyde 3-phosphate + Orthophosphate + NAD+ <=> 3-Phospho-D-glyceroyl phosphate + NADH + H+ (R01061, EC 1.2.1.12, 1.2.1.59). Catalysed by glyceraldehyde 3-phosphate dehydrogenase (phosphorylating): gapB (CD196_2984); glyceraldehyde-3-phosphate dehydrogenase (NAD(P)+) (phosphorylating): gapA (CD196_1687). Alternatively: D-Glyceraldehyde 3-phosphate + Orthophosphate + NADP+ <=> 3-Phospho-D-glyceroyl phosphate + NADPH + H+ (R01063, EC 1.2.1.59). Catalysed by glyceraldehyde-3-phosphate dehydrogenase (NAD(P)+) (phosphorylating): gapA.
(7) 3-Phospho-D-glyceroyl phosphate <=> 3-Phospho-D-glycerate. ATP + 3-Phospho-D-glycerate <=> ADP + 3-Phospho-D-glyceroyl phosphate (R01512, EC 2.7.2.3). Catalysed by phosphoglycerate kinase: pgK (CD196_2983).
(8) 3-Phospho-D-glycerate <=> 2-Phospho-D-glycerate. 2-Phospho-D-glycerate <=> 3-Phospho-D-glycerate (R01518, EC 5.4.2.12). Catalysed by 2,3-bisphosphoglycerate-independent phosphoglycerate mutase: gpmI (CD196_2981).
(9) 2-Phospho-D-glycerate <=> Phosphoenolpyruvate. 2-Phospho-D-glycerate <=> Phosphoenolpyruvate + H2O (R00658, EC 4.2.1.11). Catalysed by enolase 1/2/3: eno (CD196_2979).
(10) Phosphoenolpyruvate => Pyruvate. ATP + Pyruvate <=> ADP + Phosphoenolpyruvate (R00200, EC 2.7.1.40). Catalysed by pyruvate kinase: pykF (CD196_3170).

Pyruvate oxidation, pyruvate => acetyl-CoA (module M00307, complete in this genome)
(1) Pyruvate + Thiamin diphosphate => 2-(alpha-Hydroxyethyl)thiamine diphosphate. Reaction R00014. No gene is listed for this step.
(2) 2-(alpha-Hydroxyethyl)thiamine diphosphate + Enzyme N6-(lipoyl)lysine => [Dihydrolipoyllysine-residue acetyltransferase] S-acetyldihydrolipoyllysine + Thiamin diphosphate. Reaction R03270. No gene is listed for this step.
(3) [Dihydrolipoyllysine-residue acetyltransferase] S-acetyldihydrolipoyllysine <=> Acetyl-CoA + Enzyme N6-(dihydrolipoyl)lysine. Acetyl-CoA + Enzyme N6-(dihydrolipoyl)lysine <=> CoA + [Dihydrolipoyllysine-residue acetyltransferase] S-acetyldihydrolipoyllysine (R02569, EC 2.3.1.12). Catalysed by pyruvate dehydrogenase E2 component (dihydrolipoyllysine-residue acetyltransferase): acoC (CD196_0039).
  Alternative to steps 1-3: Pyruvate => Acetyl-CoA. Pyruvate + CoA + NAD+ <=> Acetyl-CoA + CO2 + NADH + H+ (R00209, EC 1.2.1.104). Catalysed by dihydrolipoyl dehydrogenase: CD196_0669, acoL (CD196_0040); pyruvate dehydrogenase E2 component (dihydrolipoyllysine-residue acetyltransferase): acoC. Alternatively: 2 Reduced ferredoxin + Acetyl-CoA + CO2 + 2 H+ <=> 2 Oxidized ferredoxin + Pyruvate + CoA (R01196, EC 1.2.7.1, 1.2.7.11). Catalysed by 2-oxoglutarate/2-oxoacid ferredoxin oxidoreductase subunit alpha: CD196_0128, CD196_2273, CD196_2062; 2-oxoglutarate/2-oxoacid ferredoxin oxidoreductase subunit beta: CD196_2061, CD196_0129, CD196_2272; pyruvate-ferredoxin/flavodoxin oxidoreductase: nifJ (CD196_2523). Alternatively: Pyruvate + CoA + Oxidized flavodoxin <=> Acetyl-CoA + CO2 + Reduced flavodoxin (R10866, EC 1.2.8.1). Catalysed by pyruvate-ferredoxin/flavodoxin oxidoreductase: nifJ.
(4) Enzyme N6-(dihydrolipoyl)lysine <=> Enzyme N6-(lipoyl)lysine. Enzyme N6-(dihydrolipoyl)lysine + NAD+ <=> Enzyme N6-(lipoyl)lysine + NADH + H+ (R07618, EC 1.8.1.4). Catalysed by dihydrolipoyl dehydrogenase: CD196_0669, acoL.

Further reactions
  D-Fructose 1,6-bisphosphate => D-Fructose 6-phosphate. D-Fructose 1,6-bisphosphate + H2O <=> D-Fructose 6-phosphate + Orthophosphate (R00762, EC 3.1.3.11). Catalysed by fructose-1,6-bisphosphatase III: fbp (CD196_1051).
  beta-D-Glucose => beta-D-Glucose 6-phosphate. ATP + beta-D-Glucose <=> ADP + beta-D-Glucose 6-phosphate (R01600, EC 2.7.1.2). Catalysed by glucokinase: glcK.
  alpha-D-Glucose 6-phosphate <=> beta-D-Glucose 6-phosphate (R02739, EC 5.3.1.9). Catalysed by glucose-6-phosphate isomerase: pgi.
  alpha-D-Glucose 6-phosphate <=> beta-D-Fructose 6-phosphate (R02740, EC 5.3.1.9). Catalysed by glucose-6-phosphate isomerase: pgi.
  D-Fructose 6-phosphate <=> D-Fructose 1,6-bisphosphate. Diphosphate + D-Fructose 6-phosphate <=> Orthophosphate + D-Fructose 1,6-bisphosphate (R00764, EC 2.7.1.90). Catalysed by ATP-dependent phosphofructokinase / diphosphate-dependent phosphofructokinase: CD196_2901.
  D-Glyceraldehyde 3-phosphate => 3-Phospho-D-glycerate. D-Glyceraldehyde 3-phosphate + NADP+ + H2O <=> 3-Phospho-D-glycerate + NADPH + H+ (R01058, EC 1.2.1.9). Catalysed by glyceraldehyde-3-phosphate dehydrogenase (NADP+): gapN (CD196_0524).
  Pyruvate <=> Phosphoenolpyruvate. ATP + Pyruvate + Orthophosphate <=> AMP + Phosphoenolpyruvate + Diphosphate (R00206, EC 2.7.9.1). Catalysed by pyruvate, orthophosphate dikinase: ppdK (CD196_2254).
  Acetyl-CoA => Acetate. ATP + Acetate + CoA <=> ADP + Acetyl-CoA + Orthophosphate (R00229, EC 6.2.1.13). Catalysed by acetate---CoA ligase (ADP-forming): CD196_2059.
  Acetaldehyde <=> Acetate. Acetaldehyde + NAD+ + H2O <=> Acetate + NADH + H+ (R00710, EC 1.2.1.3). Catalysed by aldehyde dehydrogenase (NAD+): aldH (CD196_2070).
  (S)-Lactate <=> Pyruvate. (S)-Lactate + NAD+ <=> Pyruvate + NADH + H+ (R00703, EC 1.1.1.27). Catalysed by L-lactate dehydrogenase: ldh (CD196_2027).
  Ethanol <=> Acetaldehyde. Ethanol + NAD+ <=> Acetaldehyde + NADH + H+ (R00754, EC 1.1.1.1). Catalysed by acetaldehyde dehydrogenase / alcohol dehydrogenase: adhE (CD196_2753), adhE (CD196_0353).
  D-Glucose 1-phosphate <=> alpha-D-Glucose 6-phosphate (R00959, EC 5.4.2.2). Catalysed by phosphoglucomutase: pgm2 (CD196_2621), pgm1 (CD196_1499).
  D-Glucose => alpha-D-Glucose 6-phosphate. Protein N(pi)-phospho-L-histidine + D-Glucose <=> Protein histidine + alpha-D-Glucose 6-phosphate (R02738, EC 2.7.1.199). Catalysed by sugar PTS system EIIA component: CD196_2357, crr (CD196_2815), CD196_2894, CD196_2845, crr (CD196_2507); maltose/glucose PTS system EIICB component: CD196_2355, malX (CD196_2818), malX (CD196_1199).
  Salicin => Salicin 6-phosphate. Protein N(pi)-phospho-L-histidine + Salicin <=> Protein histidine + Salicin 6-phosphate (R04394, EC 2.7.1.-). Catalysed by sugar PTS system EIIA component: CD196_2357, crr, CD196_2894, CD196_2845.
  Salicin 6-phosphate => beta-D-Glucose 6-phosphate. Salicin 6-phosphate + H2O <=> Salicyl alcohol + beta-D-Glucose 6-phosphate (R05134, EC 3.2.1.86). Catalysed by 6-phospho-beta-glucosidase: celF (CD196_2731); 6-phospho-beta-glucosidase: ascB (CD196_2871), bglA1 (CD196_2887), bglA2 (CD196_2907), ascB2 (CD196_2921), acsB3 (CD196_2927), bglA (CD196_0374), CD196_0767.
  Arbutin => Arbutin 6-phosphate. Protein N(pi)-phospho-L-histidine + Arbutin <=> Protein histidine + Arbutin 6-phosphate (R05132, EC 2.7.1.-). Catalysed by sugar PTS system EIIA component: CD196_2357, crr, CD196_2894, CD196_2845.
  Arbutin 6-phosphate => beta-D-Glucose 6-phosphate. Arbutin 6-phosphate + H2O <=> Hydroquinone + beta-D-Glucose 6-phosphate (R05133, EC 3.2.1.86). Catalysed by 6-phospho-beta-glucosidase: celF; 6-phospho-beta-glucosidase: ascB, bglA1, bglA2, ascB2, acsB3, bglA, CD196_0767.

Modules complete in this genome
  Glycolysis, core module involving three-carbon compounds (M00002)
  Glycolysis (Embden-Meyerhof pathway), glucose => pyruvate (M00001)
  Pyruvate oxidation, pyruvate => acetyl-CoA (M00307)
